One subsystem of The Consensus Genome-Scale Metabolic Model of Yeast (hongzhonglu/digital_cell_course), a genome-scale metabolic model of Saccharomyces cerevisiae S288C: 5 reactions and 2 genes.

- D-glucose 1-phosphate + H+ + UTP <-> diphosphate + UDP-D-glucose in the cytoplasm. UTP-glucose-1-phosphate uridylyltransferase (EC 2.7.7.9), encoded by YHL012W or UGP1 [YKL035W]. PMID 7588797. MetaNetX ID curated (PR #220)
- ATP + D-tagatose -> ADP + H+ + D-tagatofuranose 6-phosphate in the cytoplasm. ATP:D-tagatose 6-phosphotransferase (EC 2.7.1.101), no gene assigned. added after the Biolog update (PR #149); seed:rxn02094;D-tagatose_C Source
- D-tagatofuranose 6-phosphate <-> D-fructose 6-phosphate in the cytoplasm. D-tagatose 6-phosphate 4-epimerase, no gene assigned. added after the Biolog update (PR #149); D-tagatose_C Source
- H2O + stachyose -> D-galactose + raffinose in the cytoplasm. a-galactosidase (stachyose) (EC 3.2.1.22), no gene assigned. metabolites observed in metabolomics data (PR #156)
- sucrose + stachyose -> 2 raffinose in the cytoplasm. stachyose synthase (EC 2.4.1.-), no gene assigned. metabolites observed in metabolomics data (PR #156)

Subsystem: Galactose metabolism